Carotenoid metabolism in an organism or community that the file does not name
Subsystem of Model Exported from COBRA Toolbox (emilpaulitz/PCM), a genome-scale metabolic model of an organism or community that the file does not name. It holds 37 reactions and 12 genes.

- Lycopene => gamma-carotene in the chloroplast. carotenoid beta-end group lyase (decyclizing) (EC 5.5.1.19), no gene assigned.
- gamma-carotene => beta-Carotene in the chloroplast. carotenoid beta-end group lyase (decyclizing) (EC 5.5.1.19), no gene assigned.
- O2, oxygen + 2 H+, proton + 2 Reduced ferredoxin + beta-Carotene => H2O, water + 2 Oxidized ferredoxin + beta-Cryptoxanthin in the chloroplast. beta-carotene,reduced ferredoxin [iron-sulfur] cluster:oxygen 3-oxidoreductase (EC 1.14.15.24), encoded by ATN13_4G32730 or ATN13_5G51690.
- O2, oxygen + 2 H+, proton + 2 Reduced ferredoxin + alpha-Carotene <=> H2O, water + 2 Oxidized ferredoxin + Zeinoxanthin in the chloroplast. alpha-carotene,reduced ferredoxin [iron-sulfur] cluster:oxygen 3-oxidoreductase (EC 1.14.15.24), encoded by ATN13_4G32730 or ATN13_5G51690.
- O2, oxygen + H+, proton + [Reduced NADPH---hemoprotein reductase] + Zeinoxanthin <=> H2O, water + [Oxidized NADPH---hemoprotein reductase] + Lutein in the chloroplast. zeinoxanthin,[reduced NADPH---hemoprotein reductase]:oxygen oxidoreductase (3-hydroxylating) (EC 1.14.14.158), encoded by ATN13_3G48740.
- O2, oxygen + 2 H+, proton + 2 Reduced ferredoxin + Echinenone <=> H2O, water + 2 Oxidized ferredoxin + 3'-Hydroxyechinenone in the chloroplast. echinenone,reduced ferredoxin [iron-sulfur] cluster:oxygen 3-oxidoreductase (EC 1.14.15.24), encoded by ATN13_4G32730 or ATN13_5G51690.
- O2, oxygen + 2 H+, proton + 2 Reduced ferredoxin + Echinenone <=> H2O, water + 2 Oxidized ferredoxin + 3-Hydroxyechinenone in the chloroplast. echinenone,reduced ferredoxin [iron-sulfur] cluster:oxygen 3-oxidoreductase (EC 1.14.15.24), encoded by ATN13_4G32730 or ATN13_5G51690.
- O2, oxygen + 2 H+, proton + 2 Reduced ferredoxin + 3'-Hydroxyechinenone <=> H2O, water + 2 Oxidized ferredoxin + Adonixanthin in the chloroplast. 3'-hydroxyechinenone,reduced ferredoxin [iron-sulfur] cluster:oxygen 3-oxidoreductase (EC 1.14.15.24), encoded by ATN13_4G32730 or ATN13_5G51690.
- O2, oxygen + 2 H+, proton + 2 Reduced ferredoxin + 3-Hydroxyechinenone <=> H2O, water + 2 Oxidized ferredoxin + Adonixanthin in the chloroplast. 3-hydroxyechinenone,reduced ferredoxin [iron-sulfur] cluster:oxygen 3-oxidoreductase (EC 1.14.15.24), encoded by ATN13_4G32730 or ATN13_5G51690.
- O2, oxygen + H+, proton + [Reduced NADPH---hemoprotein reductase] + alpha-Carotene <=> H2O, water + [Oxidized NADPH---hemoprotein reductase] + alpha-Cryptoxanthin in the chloroplast. alpha-carotene,[reduced NADPH---hemoprotein reductase]:oxygen oxidoreductase (3-hydroxylating) (EC 1.14.14.158), encoded by ATN13_3G48740.
- O2, oxygen + 2 H+, proton + 2 Reduced ferredoxin + alpha-Cryptoxanthin <=> H2O, water + 2 Oxidized ferredoxin + Lutein in the chloroplast. alpha-cryptoxanthin,reduced ferredoxin [iron-sulfur] cluster:oxygen 3-oxidoreductase (EC 1.14.15.24), encoded by ATN13_4G32730 or ATN13_5G51690.
- O2, oxygen + 2 alpha-Zeacarotene <=> 2 H2O, water + 2 delta-Carotene in the chloroplast. rxn04770, no gene assigned. GPR unknown but connects the carotenoid metabolism
- delta-Carotene => alpha-Carotene in the chloroplast. carotenoid beta-end group lyase (decyclizing); 5.5.1.19, no gene assigned.
- delta-Carotene <=> epsilon-Carotene in the chloroplast. carotenoid psi-end group lyase (decyclizing); 5.5.1.18, encoded by At5g57030.
- NADPH + [Oxidized NADPH---hemoprotein reductase] <=> NADP+ + [Reduced NADPH---hemoprotein reductase] in the chloroplast. cytochrome P-450 reductase (EC 1.6.2.4), no gene assigned. Probably in the ER; noother way to reduce this compound was found
- O2, oxygen + 2 H+, proton + 2 Reduced ferredoxin + beta-Cryptoxanthin => H2O, water + 2 Oxidized ferredoxin + Zeaxanthin in the chloroplast. beta-cryptoxanthin,reduced ferredoxin [iron-sulfur] cluster:oxygen 3-oxidoreductase (EC 1.14.15.24), encoded by ATN13_4G32730 or ATN13_5G51690.
- O2, oxygen + 2 H+, proton + 2 Reduced ferredoxin + Zeaxanthin => H2O, water + 2 Oxidized ferredoxin + Antheraxanthin in the chloroplast. zeaxanthin,NADH:oxygen oxidoreductase (EC 1.14.15.21), encoded by ATN13_5G65980.
- O2, oxygen + 2 H+, proton + 2 Reduced ferredoxin + Antheraxanthin => H2O, water + 2 Oxidized ferredoxin + Violaxanthin in the chloroplast. zeaxanthin,NADH:oxygen oxidoreductase (EC 1.14.15.21), encoded by ATN13_5G65980.
- Ascorbate + Violaxanthin => H2O, water + Dehydroascorbate + Antheraxanthin in the chloroplast. violaxanthin:ascorbate oxidoreductase (EC 1.23.5.1), encoded by ATN13_1G17470.
- Ascorbate + Antheraxanthin => H2O, water + Dehydroascorbate + Zeaxanthin in the chloroplast. antheraxanthin:ascorbate oxidoreductase (EC 1.23.5.1), encoded by ATN13_1G17470.
- 2 O2, oxygen + 4 H+, proton + 4 Reduced ferredoxin + Zeaxanthin => 2 H2O, water + 4 Oxidized ferredoxin + Violaxanthin in the chloroplast. zeaxanthin,NADH:oxygen oxidoreductase (EC 1.14.15.21), encoded by ATN13_5G65980.
- 2 O2, oxygen + 4 H+, proton + 4 Reduced ferredoxin + beta-Carotene => 2 H2O, water + 4 Oxidized ferredoxin + Zeaxanthin in the chloroplast. beta-carotene,reduced ferredoxin [iron-sulfur] cluster:oxygen 3-oxidoreductase (EC 1.14.15.24), encoded by ATN13_4G32730 or ATN13_5G51690.
- Lycopene => delta-Carotene in the chloroplast. carotenoid psi-end group lyase (decyclizing); 5.5.1.18, encoded by ATN13_5G55950.
- 2 Geranylgeranyl_diphosphate <=> Diphosphate, Pyrophosphate + Prephytoene diphosphate in the chloroplast. geranylgeranyl-diphosphate:geranylgeranyl-diphosphate geranylgeranyltransferase (prephytoene-diphosphate-forming); 2.5.2.32 (EC 2.5.1.32, 2.5.1.148), encoded by ATN13_5G24970.
- Prephytoene diphosphate <=> Diphosphate, Pyrophosphate + 15-cis-Phytoene in the chloroplast. prephytoene diphosphate:geranylgeranyl-diphosphate geranylgeranyltransferase; 2.5.2.32 (EC 2.5.1.32), encoded by At5g17230.
- 15-cis-Phytoene + 2 Plastoquinone-9 => 2 Plastoquinol-9 + 9,15,9'-tricis-zeta-Carotene in the chloroplast. 15-cis-phytoene:plastoquinone oxidoreductase (EC 1.3.5.5), encoded by ATN13_4G21210.
- 9,15,9'-tricis-zeta-Carotene <=> 9,9'-dicis-zeta-Carotene in the chloroplast. 9,15,9'-tricis-zeta-carotene cis-trans-isomerase (EC 5.2.1.12), encoded by At1g10830.
- Quinone + 9,9'-dicis-zeta-Carotene <=> Hydroquinone + 7,9,9'-tricis-Neurosporene in the chloroplast. 9,9'-dicis-zeta-carotene:quinone oxidoreductase (EC 1.3.5.6), no gene assigned.
- Quinone + 7,9,9'-tricis-Neurosporene <=> Hydroquinone + 7,9,7',9'-tetracis-Lycopene in the chloroplast. 7,9,9'-tricis-neurosporene:quinone oxidoreductase (EC 1.3.5.6), no gene assigned.
- 15-cis-Phytoene + Plastoquinone-9 => Plastoquinol-9 + 15,9'-dicis-Phytofluene in the chloroplast. 15-cis-phytoene:plastoquinone oxidoreductase (EC 1.3.5.5), encoded by ATN13_4G21210.
- Plastoquinone-9 + 15,9'-dicis-Phytofluene => Plastoquinol-9 + 9,15,9'-tricis-zeta-Carotene in the chloroplast. 15,9'-dicis-phytofluene:plastoquinone oxidoreductase (EC 1.3.5.5), encoded by ATN13_4G21210.
- Prephytoene diphosphate => Diphosphate, Pyrophosphate + all-trans-Phytoene in the chloroplast. prephytoene diphosphate:geranylgeranyl-diphosphate geranylgeranyltransferase; 2.5.2.32 (EC 2.5.1.32), encoded by ATN13_5G24970.
- NAD+ + all-trans-Phytoene => NADH + H+, proton + all-trans-Phytofluene in the chloroplast. 15-cis-phytoene:plastoquinone oxidoreductase (EC 1.3.5.5), encoded by ATN13_4G21210.
- NAD+ + all-trans-Phytofluene => NADH + H+, proton + all-trans-zeta-Carotene in the chloroplast. 15-cis-phytoene:acceptor oxidoreductase (EC 1.3.5.5, 1.3.99.30), encoded by ATN13_4G21210.
- all-trans-Neurosporene <=> alpha-Zeacarotene in the chloroplast. carotenoid psi-end group lyase (decyclizing); 5.5.1.18, encoded by At5g57030.
- all-trans-Neurosporene <=> beta-Zeacarotene in the chloroplast. carotenoid beta-end group lyase (decyclizing); 5.5.1.19, encoded by At3g10230.
- beta-Zeacarotene <=> 7,8-Dihydro-beta-carotene in the chloroplast. carotenoid beta-end group lyase (decyclizing); 5.5.1.19, encoded by At3g10230.